AGORA 1.03 Microbacterium paraoxydans 77MFTsu3.2: Terpenoid backbone biosynthesis
Organism: Microbacterium paraoxydans 77MFTsu3.2
16 reactions and 9 genes.

- Glyceraldehyde 3-phosphate + H+ + pyruvate => CO2 + 1-deoxy-D-xylulose 5-phosphate in the cytosol. 1-deoxy-D-xylulose 5-phosphate synthase (EC 2.2.1.7), encoded by 1151126.3.peg.1222.
- 1-deoxy-D-xylulose 5-phosphate + H+ + NADPH <=> 2-C-methyl-D-erythritol 4-phosphate + NADP+ in the cytosol. 1-deoxy-D-xylulose reductoisomerase, reversible, encoded by g.29982.CDS.3190.
- 2-C-methyl-D-erythritol 4-phosphate + CTP + H+ => 4-(cytidine 5-diphospho)-2-C-methyl-D-erythritol + Diphosphate in the cytosol. 2-C-methyl-D-erythritol 4-phosphate cytidylyltransferase (EC 2.7.7.60), encoded by g.29982.CDS.3050 or g.29982.CDS.3411.
- 4-(cytidine 5-diphospho)-2-C-methyl-D-erythritol + ATP => 2-phospho-4-(cytidine 5-diphospho)-2-C-methyl-D-erythritol + ADP + H+ in the cytosol. 4-(cytidine 5-diphospho)-2-C-methyl-D-erythritol kinase (EC 2.7.1.148), encoded by g.29982.CDS.2892.
- 2-phospho-4-(cytidine 5-diphospho)-2-C-methyl-D-erythritol => 2-C-methyl-D-erythritol 2,4-cyclodiphosphate + CMP in the cytosol. 2-C-methyl-D-erythritol 2,4-cyclodiphosphate synthase (EC 4.6.1.12), encoded by g.29982.CDS.1599.
- 2-C-methyl-D-erythritol 2,4-cyclodiphosphate + NADH => 1-hydroxy-2-methyl-2-(E)-butenyl 4-diphosphate + H2O + NAD+ in the cytosol. 2C-methyl-D-erythritol 2,4 cyclodiphosphate dehydratase, encoded by g.29982.CDS.3429.
- 1-hydroxy-2-methyl-2-(E)-butenyl 4-diphosphate + H+ + NADH => Dimethylallyl diphosphate + H2O + NAD+ in the cytosol. 1-hydroxy-2-methyl-2-(E)-butenyl 4-diphosphate reductase (dmpp) (EC 1.17.1.2), encoded by g.29982.CDS.2988.
- 1-hydroxy-2-methyl-2-(E)-butenyl 4-diphosphate + H+ + NADPH <=> Dimethylallyl diphosphate + H2O + NADP+ in the cytosol. 4-hydroxy-3-methylbut-2-enyl diphosphate reductase (NADP), reversible, encoded by g.29982.CDS.2988.
- 1-hydroxy-2-methyl-2-(E)-butenyl 4-diphosphate + H+ + NADH => H2O + Isopentenyl diphosphate + NAD+ in the cytosol. 1-hydroxy-2-methyl-2-(E)-butenyl 4-diphosphate reductase (ipdp) (EC 1.17.1.2), encoded by g.29982.CDS.2988.
- all-trans-Heptaprenyl diphosphate + Isopentenyl diphosphate => all-trans-Octaprenyl diphosphate + Diphosphate in the cytosol. all-trans-Heptaprenyltransferase, encoded by unknown gene.
- all-trans-Hexaprenyl diphosphate + Isopentenyl diphosphate => all-trans-Heptaprenyl diphosphate + Diphosphate in the cytosol. trans-hexaprenyltranstransferase (EC 2.5.1.-), encoded by unknown gene.
- Farnesyl diphosphate + 3 Isopentenyl diphosphate => all-trans-Hexaprenyl diphosphate + 3 Diphosphate in the cytosol. Hexaprenyl-pyrophosphate-synthase, encoded by unknown gene.
- 1-hydroxy-2-methyl-2-(E)-butenyl 4-diphosphate + H+ + NADPH => H2O + Isopentenyl diphosphate + NADP+ in the cytosol. isopentenyl-diphosphateNAD(P)+ oxidoreductase, encoded by g.29982.CDS.2988.
- 2 2-trans,6-trans,10-trans-geranylgeranyl diphosphate(3-) <=> Prephytoene diphosphate + Diphosphate in the cytosol. geranylgeranyltransferase, encoded by g.29982.CDS.2031.
- Prephytoene diphosphate <=> Phytoene + Diphosphate in the cytosol. geranylgeranyltransferase, encoded by g.29982.CDS.2031.
- Prephytoene diphosphate <=> 15-cis-Phytoene + Diphosphate in the cytosol. geranylgeranyltransferase, encoded by g.29982.CDS.2031.

Genes: g.29982.CDS.2892, g.29982.CDS.2988, g.29982.CDS.3190, 1151126.3.peg.1222, g.29982.CDS.2031, g.29982.CDS.3429, g.29982.CDS.1599, g.29982.CDS.3050, g.29982.CDS.3411